One subsystem of SRR22360815_bin.18 (ParkinsonLab/Chicken_microbiome), a genome-scale metabolic model of an organism or community that the file does not name: 5 reactions.
The model file names no subsystems; reactions are grouped by the subsystem or pathway that their identifiers have in BiGG, VMH, KEGG or MetaCyc, so a group may be only a fragment of its pathway.

1. N-[(R)-4'-Phosphopantothenoyl]-L-cysteine carboxy-lyase, EC 4.1.1.36
   H+ + (R)-4'-Phosphopantothenoyl-L-cysteine => CO2 + Phosphopantetheine  (cytosol)

2. ATP:pantetheine-4'-phosphate adenylyltransferase, EC 2.7.7.3
   ATP + Phosphopantetheine <=> PPi + Dephospho-CoA  (cytosol)

3. ATP:dephospho-CoA 3'-phosphotransferase, EC 2.7.1.24
   ATP + Dephospho-CoA => H+ + ADP + CoA  (cytosol)

4. CoA:apo-[acyl-carrier-protein] pantetheinephosphotransferase, EC 2.7.8.7
   CoA + apo-ACP <=> H+ + Adenosine 3-5-bisphosphate + ACP  (cytosol)

5. ATP:pantothenate 4'-phosphotransferase, EC 2.7.1.33
   ATP + PAN => H+ + ADP + 4-phosphopantothenate  (cytosol)

Subsystem: Pantothenate and CoA biosynthesis